72361.9 (emmamglass/ProbioticsAndWomensHealth): Folate biosynthesis
Organism: Bacillus vallismortis
16 reactions and 20 genes.
The model file names no subsystems; reactions are grouped by the subsystem or pathway that their identifiers have in BiGG, VMH, KEGG or MetaCyc, so a group may be only a fragment of its pathway.
The model names genes by KEGG entries, such as bgi:BGM20_16725. These are probably homologs, not this organism's own genes.

- H2O + GTP -> Formamidopyrimidine nucleoside triphosphate + H+ in the cytosol. Gtp 8,9-Hydrolase (EC 3.5.4.16), encoded by bgi:BGM20_16725 or fva:FV113G1_34140 or bsu:BSU22780.
- H2O + Formamidopyrimidine nucleoside triphosphate <-> 2,5-Diaminopyrimidine nucleoside triphosphate + Formate + H+ in the cytosol. Formamidopyrimidine Nucleoside Triphosphate Amidohydrolase (EC 3.5.4.16), encoded by bgi:BGM20_16725 or fva:FV113G1_34140 or bsu:BSU22780.
- 2,5-Diaminopyrimidine nucleoside triphosphate <-> 2,5-Diamino-6-(5'-triphosphoryl-3',4'-trihydroxy-2'-oxopentyl)- amino-4-oxopyrimidine in the cytosol. 2,5-Diaminopyrimidine Nucleoside Triphosphate Mutase (EC 3.5.4.16), encoded by bgi:BGM20_16725 or fva:FV113G1_34140 or bsu:BSU22780.
- 2,5-Diamino-6-(5'-triphosphoryl-3',4'-trihydroxy-2'-oxopentyl)- amino-4-oxopyrimidine -> H2O + 7,8-Dihydroneopterin 3'-triphosphate in the cytosol. 2-Amino-4-Hydroxy-6-(Erythro-1,2,3-Trihydroxypropyl) Dihydropteridine Triphosphate Hydrolase (EC 3.5.4.16), encoded by bgi:BGM20_16725 or fva:FV113G1_34140 or bsu:BSU22780.
- 7,8-Dihydroneopterin 3'-triphosphate + 3 H2O -> Dihydroneopterin + 3 Phosphate + 2 H+ in the cytosol. 2-Amino-4-Hydroxy-6-(Erythro-1,2,3-Trihydroxypropyl) Dihydropteridine Triphosphate Phosphohydrolase (Alkaline Optimum) (EC 3.1.3.1), encoded by bsr:I33_0303 or play:DNR44_005155 or llm:llmg_1854 or bss:BSUW23_04750 or bst:GYO_0832.
- Dihydroneopterin <-> Glycolaldehyde + 6-hydroxymethyl dihydropterin in the cytosol. Dihydroneopterin Aldolase (EC 4.1.2.25), encoded by bsr:I33_0092.
- 6-hydroxymethyl dihydropterin + ABEE <-> H2O + Dihydropteroate in the cytosol. 2-Amino-4-hydroxy-6-hydroxymethyl-7,8-dihydropteridine:4- (EC 2.5.1.15), encoded by bss:BSUW23_00395.
- ATP + L-Glutamate + Dihydropteroate -> ADP + Phosphate + H+ + Dihydrofolate in the cytosol. 7,8-dihydrofolate synthetase (EC 6.3.2.12, 6.3.2.17), encoded by bst:GYO_3051 or ccyn:CGC48_10700.
- ATP + 6-hydroxymethyl dihydropterin <-> AMP + 2 H+ + 2-Amino-4-hydroxy-6-hydroxymethyl-7-8-dihydropteridinediphosphate in the cytosol. 2-amino-4-hydroxy-6-hydroxymethyldihydropteridine diphosphokinase (EC 2.7.6.3), encoded by bss:BSUW23_00405.
- ABEE + 2-Amino-4-hydroxy-6-hydroxymethyl-7-8-dihydropteridinediphosphate -> Dihydropteroate + PPi in the cytosol. (2-amino-4-hydroxy-7,8-dihydropteridin-6-yl)methyl-diphosphate:4-aminobenzoate 2-amino-4-hydroxydihydropteridine-6-methenyltransferase (EC 2.5.1.15), encoded by bss:BSUW23_00395.
- 7,8-Dihydroneopterin 3'-triphosphate <-> Triphosphate + 6-Pyruvoyltetrahydropterin in the cytosol. 2-Amino-4-Hydroxy-6-(Erythro-1,2,3-Trihydroxypropyl) Dihydropteridine Triphosphate Lyase (EC 4.2.3.12), encoded by bst:GYO_1702.
- H2O + 7,8-Dihydroneopterin 3'-triphosphate <-> 2-amino-4-oxo-3,4,5,6,7,8-hexahydropteridine-6-carboxylate + H+ + Acetaldehyde + Triphosphate in the cytosol. 7,8-Dihydroneopterin 3'-Triphosphate Acetaldehyde-Lyase (6-Carboxy-5,6,7,8-Tetrahydropterin And Triphosphate-Forming) (EC 4.1.2.50), encoded by bst:GYO_1702.
- H2O + GTP -> 8-amino-2,12,12-trihydroxy-4,4a,5a,6,9,10,11,11a,12,12a-decahydro-[1,3,2]dioxaphosphinino[4',5':5,6]pyrano[3,2-g]pteridine 2-oxide + PPi + H+ in the cytosol. Molybdenum Cofactor Biosynthesis Protein 1 (EC 4.1.99.18), encoded by fva:FV113G1_14010 or bst:GYO_4041.
- 2-amino-4-oxo-4,7-dihydro-3H-pyrrolo[2,3-d]pyrimidine-5-carboxylate + ATP + NH3 -> 7-Cyano-7-deazaguanine + H2O + ADP + Phosphate + H+ in the cytosol. 7-carboxy-7-carbaguanine:ammonia ligase (ADP-forming) (EC 6.3.4.20), encoded by bss:BSUW23_07050.
- L-Glutamine + Chorismate <-> ADC + L-Glutamate in the cytosol. Aminodeoxychorismate Synthase (EC 2.6.1.85), encoded by bsn:BSn5_11940 or bsr:I33_0089.
- ADC -> Pyruvate + H+ + ABEE in the cytosol. Aminodeoxychorismate Lyase (EC 4.1.3.38), encoded by bso:BSNT_06349.

Genes: bsr:I33_0303, play:DNR44_005155, llm:llmg_1854, bss:BSUW23_04750, bst:GYO_0832, bgi:BGM20_16725, fva:FV113G1_34140, bsu:BSU22780, bst:GYO_1702, bss:BSUW23_00395, fva:FV113G1_14010, bst:GYO_4041, bst:GYO_3051, ccyn:CGC48_10700, bsr:I33_0092, bss:BSUW23_07050, bss:BSUW23_00405, bsn:BSn5_11940, bsr:I33_0089, bso:BSNT_06349